# Cardiolipin Biosynthesis CL(a-15:0/16:0/18:0/i-22:0) (SMP0234935)

Organism: Homo sapiens
Category: Metabolite Pathway / Metabolic

## Description
Cardiolipin (CL) is an important component of the inner mitochondrial membrane where it constitutes about 20% of the total lipid composition. It is essential for the optimal function of numerous enzymes that are involved in mitochondrial energy metabolism (Wikipedia). Cardiolipin biosynthesis occurs mainly in the mitochondria, but there also exists an alternative synthesis route for CDP-diacylglycerol that takes place in the endoplasmic reticulum. This second route may supplement this pathway. All membrane-localized enzymes are coloured dark green in the image. First, dihydroxyacetone phosphate (or glycerone phosphate) from glycolysis is used by the cytosolic enzyme glycerol-3-phosphate dehydrogenase [NAD(+)] to synthesize sn-glycerol 3-phosphate. Second, the mitochondrial outer membrane enzyme glycerol-3-phosphate acyltransferase esterifies an acyl-group to the sn-1 position of sn-glycerol 3-phosphate to form 1-acyl-sn-glycerol 3-phosphate (lysophosphatidic acid or LPA). Third, the enzyme 1-acyl-sn-glycerol-3-phosphate acyltransferase converts LPA into phosphatidic acid (PA or 1,2-diacyl-sn-glycerol 3-phosphate) by esterifying an acyl-group to the sn-2 position of the glycerol backbone. PA is then transferred to the inner mitochondrial membrane to continue cardiolipin synthesis. Fourth, magnesium-dependent phosphatidate cytidylyltransferase catalyzes the conversion of PA into CDP-diacylglycerol. Fifth, CDP-diacylglycerol--glycerol-3-phosphate 3-phosphatidyltransferase synthesizes phosphatidylglycerophosphate (PGP). Sixth, phosphatidylglycerophosphatase and protein-tyrosine phosphatase dephosphorylates PGP to form phosphatidylglycerol (PG). Last, cardiolipin synthase catalyzes the synthesis of cardiolipin by transferring a phosphatidyl group from a second CDP-diacylglycerol to PG. It requires a divalent metal cation cofactor.

## Reactions among these elements
1. Dihydroxyacetone phosphate + NADH => Glycerol 3-phosphate + NAD; enzyme: Glycerol-3-phosphate dehydrogenase [NAD(+)], cytoplasmic (GPD1)

## Proteins
Glycerol-3-phosphate dehydrogenase [NAD(+)], cytoplasmic (GPD1, P21695); 1-Acyl-sn-glycerol-3-phosphate acyltransferase epsilon (AGPAT5, Q9NUQ2); Phosphatidate cytidylyltransferase 2 (CDS2, O95674); CDP-diacylglycerol--glycerol-3-phosphate 3-phosphatidyltransferase, mitochondrial (PGS1, Q32NB8); Phosphatidylglycerophosphatase and protein-tyrosine phosphatase 1 (PTPMT1, Q8WUK0); Cardiolipin synthase (CRLS1, Q9UJA2); Glycerol-3-phosphate acyltransferase

## Genes in the diagram
GPAM

## Metabolites
Anteisopentadecanoyl-CoA; Coenzyme A; Cytidine monophosphate; Cytidine triphosphate; Dihydroxyacetone phosphate; Glycerol 3-phosphate; Hydrogen Ion; NAD; NADH; PG(16:0/16:0); Phosphate; Pyrophosphate; Water

## References
PMID 16678169, PMID 21173190, PMID 22409430, PMID 18238778, PMID 16460752, PMID 24549054, PMID 7772607, PMID 14702039, PMID 17974005